ZS_bin_17_pep (JianfengLiu1/Biohydrogen_GEMs_iMeta): Nitrogen metabolism
Organism: an organism or community that the file does not name
3 reactions and 2 genes.
The model file names no subsystems; reactions are grouped by the subsystem or pathway that their identifiers have in BiGG, VMH, KEGG or MetaCyc, so a group may be only a fragment of its pathway.

1. Carbamate kinase, EC 2.7.2.2
   ATP + CO2 + Ammonium <=> ADP + Carbamoyl phosphate + 2 H+  (cytosol)
   Genes: ZS_bin_17_GM000307

2. Glutamate dehydrogenase (NAD), EC 1.4.1.2, 1.4.1.3, 1.4.1.4
   L-Glutamate + H2O + Nicotinamide adenine dinucleotide <=> 2-Oxoglutarate + 2 H+ + Nicotinamide adenine dinucleotide - reduced + Ammonia  (cytosol)
   Genes: ZS_bin_17_GM000320

3. Nitrite Reductase (Menaquinole-8, periplasm)
   2 H+ [periplasm] + 3 Menaquinol 8 [cytosol] + Nitrite [periplasm] => 2 H2O [periplasm] + 3 Menaquinone 8 [cytosol] + Ammonium [periplasm]